Sulfur metabolism in Staphylococcus warneri
Subsystem of Staphylococcus_warneri (RamanLab/Metabolic-Modelling-of-the-ISS-Microbiome), a genome-scale metabolic model of Staphylococcus warneri. It holds 3 reactions and 3 genes.
The model file names no subsystems; reactions are grouped by the subsystem or pathway that their identifiers have in BiGG, VMH, KEGG or MetaCyc, so a group may be only a fragment of its pathway.

- APS + trdrd => AMP + H+ + Sulfite + trdox in the cytosol. AMP,sulfite:thioredoxin-disulfide oxidoreductase(adenosine-5'-phosphosulfate-forming) (EC 1.8.4.10), encoded by D3P10_RS01355. Rhea 21979; KEGG R07176; MetaNetX MNXR95901.
- 3 H2O + 3 NADP + H2S <=> 3 NADPH + 3 H+ + Sulfite in the cytosol. hydrogen-sulfide:NADP+ oxidoreductase (EC 1.8.1.2, 1.8.2.2), encoded by D3P10_RS01360 and D3P10_RS01365. Rhea 13803, 13804; KEGG R00858; MetaNetX MNXR104650.
- 3-phosphoadenylylsulfate + trdrd => Adenosine 3-5-bisphosphate + H+ + Sulfite + trdox in the cytosol. adenosine 3',5'-bisphosphate,sulfite:oxidized-thioredoxin oxidoreductase (3'-phosphoadenosine-5'-phosphosulfate -forming) (EC 1.8.4.8), encoded by D3P10_RS01355. KEGG R02021; MetaNetX MNXR102376.

Genes: D3P10_RS01355, D3P10_RS01360, D3P10_RS01365